One subsystem of AGORA2 Bacillus cereus VD048, a genome-scale metabolic model of Bacillus cereus VD048, version 2.01: 5 reactions and 10 genes.

- Dimethylallyl diphosphate + Isopentenyl diphosphate → Geranyl diphosphate + Diphosphate in the cytosol. Dimethylallyltranstransferase (EC 2.5.1.1), encoded by unknown genes and IIG_RS03535 and unknown gene.
- Geranyl diphosphate + Isopentenyl diphosphate → Farnesyl diphosphate + Diphosphate in the cytosol. Geranyltranstransferase (EC 2.5.1.10), encoded by unknown genes and IIG_RS03535 and unknown gene) or IIG_RS03535.
- Farnesyl diphosphate + Isopentenyl diphosphate → 2-trans,6-trans,10-trans-geranylgeranyl diphosphate(3-) + Diphosphate in the cytosol. Farnesyltranstransferase (EC 2.5.1.29), encoded by (WP_002011823.1 or IIG_RS16400) or IIG_RS16410.
- Farnesyl diphosphate + Isopentenyl diphosphate → Diphosphate + trans,trans,cis-Geranylgeranyl diphosphate in the cytosol. Farnesyltranstransferase (Trans, Trans, Cis-Geranylgeranyl Diphosphate-Generating) (EC 2.5.1.-), encoded by IIG_RS05305.
- proton + Nicotinamide adenine dinucleotide - reduced + O2 + squalene → (S)-2,3-epoxysqualene + Water + Nicotinamide adenine dinucleotide in the cytosol. Squalene epoxidase (nad[c]), encoded by WP_002011748.1 or WP_002016434.1 or WP_002013789.1 or WP_002089287.1 or WP_001052029.1.

Genes: IIG_RS03535, WP_002011823.1, IIG_RS16400, IIG_RS16410, IIG_RS05305, WP_002011748.1, WP_002016434.1, WP_002013789.1, WP_002089287.1, WP_001052029.1

Subsystem: Cholesterol metabolism